Pathway: Degradation of flavonoids - Agrobacterium sp. 13-2099-1-2
KEGG pathway agrz00946
Organism: Agrobacterium sp. 13-2099-1-2 (Prokaryotes > Bacteria > Alphaproteobacteria > Agrobacterium)
Projected from a reference pathway through KEGG orthologs, so not all of it need apply to this organism.
Class: Metabolism > Biosynthesis of other secondary metabolites

## Reactions
Daidzin => Daidzein. Daidzin + H2O <=> Daidzein + beta-D-Glucose (R13051, EC 3.2.1.21). Catalysed by beta-glucosidase: A6U84_20735.
Genistin => Genistein. Genistin + H2O <=> Genistein + beta-D-Glucose (R13052, EC 3.2.1.21). Catalysed by beta-glucosidase: A6U84_20735.
Isoquercitrin => Quercetin. Isoquercitrin + H2O <=> Quercetin + beta-D-Glucose (R13065, EC 3.2.1.21). Catalysed by beta-glucosidase: A6U84_20735.
Naringenin 7-O-beta-D-glucoside => Naringenin. Naringenin 7-O-beta-D-glucoside + H2O <=> Naringenin + beta-D-Glucose (R13081, EC 3.2.1.21). Catalysed by beta-glucosidase: A6U84_20735.
